A KEGG organism pathway
Organism: Treponema pallidum subsp. pallidum Chicago (Prokaryotes > Bacteria > Spirochaetota > Treponema)
Derived from the reference map by orthology, which does not show that the pathway is active here.

Reactions:
* Adenylyl-[sulfur-carrier protein] => Thiocarboxy-[sulfur-carrier protein]. [Enzyme]-S-sulfanylcysteine + Adenylyl-[sulfur-carrier protein] + Reduced acceptor <=> AMP + Thiocarboxy-[sulfur-carrier protein] + [Enzyme]-cysteine + Acceptor (R07461, EC 2.8.1.4). Catalysed by tRNA uracil 4-sulfurtransferase: thiI (TPChic_0559).
* Thiamine => Thiamin diphosphate. ATP + Thiamine <=> AMP + Thiamin diphosphate (R00619, EC 2.7.6.2). Catalysed by thiamine pyrophosphokinase: TPChic_0518.
* Thiamin diphosphate => Thiamin triphosphate. Thiamin diphosphate + ADP <=> Thiamin triphosphate + AMP (R11319, EC 2.7.4.3). Catalysed by adenylate kinase: TPChic_0595.
* D-Glyceraldehyde 3-phosphate + Pyruvate => 1-Deoxy-D-xylulose 5-phosphate. Pyruvate + D-Glyceraldehyde 3-phosphate <=> 1-Deoxy-D-xylulose 5-phosphate + CO2 (R05636, EC 2.2.1.7). Catalysed by 1-deoxy-D-xylulose-5-phosphate synthase: dxs (TPChic_0824).
* [Enzyme]-cysteine + L-Cysteine => [Enzyme]-S-sulfanylcysteine. [Enzyme]-cysteine + L-Cysteine <=> [Enzyme]-S-sulfanylcysteine + L-Alanine (R07460, EC 2.8.1.7). Catalysed by cysteine desulfurase: TPChic_0863.

Name of this pathway: Thiamine metabolism - Treponema pallidum subsp. pallidum Chicago
KEGG pathway tph00730
Class: Metabolism > Metabolism of cofactors and vitamins
